Pentose phosphate pathway in Achromobacter xylosoxidans
Subsystem of Achromobacter xylosoxidans GCA_001558755.2 (cristalzucsd/Achromobacter_xylosoxidans), a genome-scale metabolic model of Achromobacter xylosoxidans. It holds 11 reactions and 11 genes.
The model file names no subsystems; reactions are grouped by the subsystem or pathway that their identifiers have in BiGG, VMH, KEGG or MetaCyc, so a group may be only a fragment of its pathway.

reaction | equation | compartment | EC | gene rule | PMID
Sedoheptulose 1,7-bisphosphate D-glyceraldehyde-3-phosphate-lyase | Sedoheptulose 1,7-bisphosphate ⇌ Dihydroxyacetone phosphate + D-Erythrose 4-phosphate | cytoplasm | 4.1.2.13 | G_AMG39127__46__1 | -
Transaldolase | Glyceraldehyde 3-phosphate + Sedoheptulose 7-phosphate ⇌ D-Erythrose 4-phosphate + D-Fructose 6-phosphate | cytoplasm | 2.2.1.2 | G_AMG39192__46__1 or G_AMG39192__46__1 | -
Transketolase | D-Xylulose 5-phosphate + D-Erythrose 4-phosphate ⇌ Glyceraldehyde 3-phosphate + D-Fructose 6-phosphate | cytoplasm | 2.2.1.1 | (G_AMG39609__46__1 and G_AMG39608__46__2) or G_AUZ18195__46__1 | -
Transketolase | Alpha-D-Ribose 5-phosphate + D-Xylulose 5-phosphate ⇌ Glyceraldehyde 3-phosphate + Sedoheptulose 7-phosphate | cytoplasm | 2.2.1.1 | G_AUZ18195__46__1 or G_AMG39608__46__2 or G_AUZ18195__46__1 | -
Ribose-5-phosphate isomerase | Alpha-D-Ribose 5-phosphate ⇌ D-Ribulose 5-phosphate | cytoplasm | 5.3.1.6 | G_AMG36310__46__1 | -
Ribulose 5-phosphate 3-epimerase | D-Ribulose 5-phosphate ⇌ D-Xylulose 5-phosphate | cytoplasm | 5.1.3.1 | G_AMG37555__46__1 | -
Glucose 6-phosphate dehydrogenase | NADP+ + D-Glucose 6-phosphate ⇌ H+ + 6-phospho-D-glucono-1,5-lactone + NADPH | cytoplasm | 1.1.1.363, 1.1.1.49 | G_AMG36220__46__1 | -
6-phosphogluconolactonase | H2O + 6-phospho-D-glucono-1,5-lactone → H+ + 6-Phospho-D-gluconate | cytoplasm | 3.1.1.31 | G_AMG39292__46__1 | -
6-phosphogluconate dehydratase | 6-Phospho-D-gluconate → H2O + 2-Dehydro-3-deoxy-D-gluconate 6-phosphate | cytoplasm | 4.2.1.12 | G_AMG37158__46__1 | -
2-dehydro-3-deoxy-phosphogluconate aldolase | 2-Dehydro-3-deoxy-D-gluconate 6-phosphate → Glyceraldehyde 3-phosphate + Pyruvate | cytoplasm | 4.1.2.14, 4.1.2.55 | G_AMG37007__46__1 | -
Phosphogluconate dehydrogenase | 6-Phospho-D-gluconate + NADP+ → D-Ribulose 5-phosphate + NADPH + CO2 | cytoplasm | 1.1.1.44, 1.1.1.351 | - | -